AGORA2 Streptococcus pneumoniae GA17545: Arginine and proline metabolism
Organism: Streptococcus pneumoniae GA17545
14 reactions and 10 genes.

1. 5-deoxyadenosine nuclosidase (5DOAN)
   5-Deoxyadenosine + H2O → 5-deoxyribose + Adenine  (cytosol)

2. Adenosylmethionine Decarboxylase (ADMDC), EC 4.1.1.50
   S-Adenosyl-L-methionine + H+ → S-Adenosylmethioninamine + CO2  (cytosol)

3. Arginine deiminase (ARGDA), EC 3.5.3.6
   L-arginine + H2O → L-citrulline + Ammonium  (cytosol)
   Genes: CN08_RS13295

4. arginine decarboxylase (ARGDC), EC 4.1.1.19
   L-arginine + H+ → agmatinium(2+) + CO2  (cytosol)
   Genes: CN08_RS07315

5. Agmantine deiminase (AGMD), EC 3.5.3.12
   agmatinium(2+) + H2O → N-Carbamoylputrescine + Ammonium  (cytosol)
   Genes: CN08_RS07345

6. Carbamate kinase (CBMKr), EC 2.7.2.2
   ATP + CO2 + Ammonium ⇌ ADP + Carbamoyl phosphate + 2 H+  (cytosol)
   Genes: CN08_RS13305

7. L-Erythro-4-Hydroxyglutamate:2-Oxoglutarate Aminotransferase (EHGLAT), EC 2.6.1.1
   2-Oxoglutarate + erythro-4-hydroxy-L-glutamate(1-) → 4-hydroxy-2-oxoglutarate(2-) + L-glutamate  (cytosol)
   Genes: CN08_RS10195

8. 2-dehydro-3-deoxy-phosphogluconate aldolase (DDPGA), EC 4.1.2.14
   4-hydroxy-2-oxoglutarate(2-) ⇌ glyoxylate + Pyruvate  (cytosol)
   Genes: CN08_RS04535 and CN08_RS04535

9. glutamate 5-kinase (GLU5K), EC 2.7.2.11
   ATP + L-glutamate → ADP + L-Glutamate 5-phosphate  (cytosol)
   Genes: 886289.3.897.peg

10. Glutamate-5-semialdehyde dehydrogenase, reversible (G5SDr), EC 1.2.1.41
   L-Glutamate 5-phosphate + H+ + NADPH ⇌ L-Glutamate 5-semialdehyde + NADP+ + phosphate  (cytosol)
   Genes: 886289.3.898.peg

11. methylthioadenosine nucleosidase (MTAN), EC 3.2.2.16
   5-Methylthioadenosine + H2O → 5-Methylthio-D-ribose + Adenine  (cytosol)
   Genes: CN08_RS07695 and CN08_RS07695

12. ornithine transaminase (ORNTA), EC 2.6.1.13
   2-Oxoglutarate + Ornithine → L-Glutamate 5-semialdehyde + L-glutamate  (cytosol)

13. L-ProlineNADP+ 5-oxidoreductase (P5CRyr), EC 1.5.1.2
   NADP+ + L-proline ⇌ 1-Pyrroline-5-carboxylate + 2 H+ + NADPH  (cytosol)
   Genes: CN08_RS07405

14. L-ProlineNAD+ 5-Oxidoreductase (PRO1x), EC 1.5.1.2, 1.5.99.8
   NAD+ + L-proline → 1-Pyrroline-5-carboxylate + 2 H+ + NADH  (cytosol)
   Genes: CN08_RS07405